Pathway: Metabolic pathways - Moritella yayanosii (part 4 of 8)
KEGG pathway mya01100
Organism: Moritella yayanosii (Prokaryotes > Bacteria > other Gammaproteobacteria > Moritella)
Derived from the reference map by orthology, which does not show that the pathway is active here.

## Lipoic acid biosynthesis, plants and bacteria, octanoyl-ACP => dihydrolipoyl-E2/H (module M00881, complete in this genome)
(2) [Lipoyl-carrier protein E2]-N6-octanoyl-L-lysine <=> Enzyme N6-(dihydrolipoyl)lysine. [Lipoyl-carrier protein E2]-N6-octanoyl-L-lysine + [Fe-S] cluster scaffold protein carrying a [4Fe-4S]2+ cluster + 2 S-Adenosyl-L-methionine + 2 Reduced [2Fe-2S] ferredoxin + 8 H+ <=> Enzyme N6-(dihydrolipoyl)lysine + [Fe-S] cluster scaffold protein + 2 Hydrogen sulfide + 4 Fe2+ + 2 L-Methionine + 2 5'-Deoxyadenosine + 2 Oxidized [2Fe-2S] ferredoxin (R12423, EC 2.8.1.8). Catalysed by lipoyl synthase: lipA (MORIYA_2398).
(3) From the substrate of step 1: Octanoyl-[acp] <=> [Glycine cleavage system H]-N6-octanoyl-L-lysine. Octanoyl-[acp] + Glycine cleavage system H <=> [Glycine cleavage system H]-N6-octanoyl-L-lysine + Acyl-carrier protein (R12428, EC 2.3.1.181). Catalysed by lipoyl(octanoyl) transferase: lipB.
(4) [Glycine cleavage system H]-N6-octanoyl-L-lysine <=> Dihydrolipoylprotein. [Glycine cleavage system H]-N6-octanoyl-L-lysine + [Fe-S] cluster scaffold protein carrying a [4Fe-4S]2+ cluster + 2 S-Adenosyl-L-methionine + 2 Reduced [2Fe-2S] ferredoxin + 8 H+ <=> Dihydrolipoylprotein + [Fe-S] cluster scaffold protein + 2 Hydrogen sulfide + 4 Fe2+ + 2 L-Methionine + 2 5'-Deoxyadenosine + 2 Oxidized [2Fe-2S] ferredoxin (R12424, EC 2.8.1.8). Catalysed by lipoyl synthase: lipA.

## Serine biosynthesis, glycerate-3P => serine (module M00020, complete in this genome)
(1) 3-Phospho-D-glycerate <=> 3-Phosphonooxypyruvate. 3-Phospho-D-glycerate + NAD+ <=> 3-Phosphonooxypyruvate + NADH + H+ (R01513, EC 1.1.1.95). Catalysed by D-3-phosphoglycerate dehydrogenase / 2-oxoglutarate reductase: serA (MORIYA_2085).
(2) 3-Phosphonooxypyruvate <=> O-Phospho-L-serine. O-Phospho-L-serine + 2-Oxoglutarate <=> 3-Phosphonooxypyruvate + L-Glutamate (R04173, EC 2.6.1.52). Catalysed by phosphoserine aminotransferase: serC.
(3) O-Phospho-L-serine <=> L-Serine. O-Phospho-L-serine + H2O <=> L-Serine + Orthophosphate (R00582, EC 3.1.3.3). Catalysed by phosphoserine phosphatase: MORIYA_3646.

## Phenylalanine biosynthesis, chorismate => phenylpyruvate => phenylalanine (module M00024, complete in this genome)
(1) Chorismate <=> Prephenate (R01715, EC 5.4.99.5). Catalysed by chorismate mutase / prephenate dehydratase: pheA (MORIYA_3905); chorismate mutase / prephenate dehydrogenase: tyrA (MORIYA_3904).
(2) Prephenate <=> Phenylpyruvate. Prephenate <=> Phenylpyruvate + H2O + CO2 (R01373, EC 4.2.1.51). Catalysed by chorismate mutase / prephenate dehydratase: pheA.
(3) Phenylpyruvate <=> L-Phenylalanine. L-Phenylalanine + 2-Oxoglutarate <=> Phenylpyruvate + L-Glutamate (R00694, EC 2.6.1.57, 2.6.1.9). Catalysed by histidinol-phosphate aminotransferase: hisC; aromatic-amino-acid transaminase: aspC.

## Proline biosynthesis, glutamate => proline (module M00015, complete in this genome)
(1) L-Glutamate <=> L-Glutamyl 5-phosphate. ATP + L-Glutamate <=> ADP + L-Glutamyl 5-phosphate (R00239, EC 2.7.2.11). Catalysed by glutamate 5-kinase: proB (MORIYA_2401).
(2) L-Glutamyl 5-phosphate <=> L-Glutamate 5-semialdehyde. L-Glutamate 5-semialdehyde + Orthophosphate + NADP+ <=> L-Glutamyl 5-phosphate + NADPH + H+ (R03313, EC 1.2.1.41). Catalysed by glutamate-5-semialdehyde dehydrogenase: proA (MORIYA_2400).
(3) L-Glutamate 5-semialdehyde <=> (S)-1-Pyrroline-5-carboxylate. L-Glutamate 5-semialdehyde <=> (S)-1-Pyrroline-5-carboxylate + H2O (R03314). Non-enzymatic.
(4) (S)-1-Pyrroline-5-carboxylate <=> L-Proline. L-Proline + NADP+ <=> (S)-1-Pyrroline-5-carboxylate + NADPH + H+ (R01251, EC 1.5.1.2). Catalysed by pyrroline-5-carboxylate reductase: proC (MORIYA_3391).

## Phosphatidylethanolamine (PE) biosynthesis, PA => PS => PE (module M00093, complete in this genome)
(1) Phosphatidate <=> CDP-diacylglycerol. CTP + Phosphatidate <=> Diphosphate + CDP-diacylglycerol (R01799, EC 2.7.7.41). Catalysed by phosphatidate cytidylyltransferase: cdsA (MORIYA_3595).
(2) CDP-diacylglycerol <=> Phosphatidylserine. CDP-diacylglycerol + L-Serine <=> CMP + Phosphatidylserine (R01800, EC 2.7.8.8). Catalysed by CDP-diacylglycerol---serine O-phosphatidyltransferase: pssA (MORIYA_4076).
(3) Phosphatidylserine <=> Phosphatidylethanolamine. Phosphatidylserine <=> Phosphatidylethanolamine + CO2 (R02055, EC 4.1.1.65). Catalysed by phosphatidylserine decarboxylase: psd (MORIYA_2576).

## Arginine biosynthesis, ornithine => arginine (module M00844, complete in this genome)
(1) Carbamoyl phosphate + L-Ornithine <=> L-Citrulline. Carbamoyl phosphate + L-Ornithine <=> Orthophosphate + L-Citrulline (R01398, EC 2.1.3.3). Catalysed by ornithine carbamoyltransferase: argF (MORIYA_2835).
(2) L-Citrulline + L-Aspartate <=> N-(L-Arginino)succinate. ATP + L-Citrulline + L-Aspartate <=> AMP + Diphosphate + N-(L-Arginino)succinate (R01954, EC 6.3.4.5). Catalysed by argininosuccinate synthase: argG (MORIYA_2834).
(3) N-(L-Arginino)succinate <=> L-Arginine + Fumarate. N-(L-Arginino)succinate <=> Fumarate + L-Arginine (R01086, EC 4.3.2.1). Catalysed by argininosuccinate lyase / amino-acid N-acetyltransferase: argHA.

## Cysteine biosynthesis, serine => cysteine (module M00021, complete in this genome)
(1) L-Serine <=> O-Acetyl-L-serine. L-Serine + Acetyl-CoA <=> O-Acetyl-L-serine + CoA (R00586, EC 2.3.1.30). Catalysed by serine O-acetyltransferase: cysE (MORIYA_3188).
(2) O-Acetyl-L-serine + Hydrogen sulfide <=> L-Cysteine. O-Acetyl-L-serine + Hydrogen sulfide <=> L-Cysteine + Acetate (R00897, EC 2.5.1.47). Catalysed by cysteine synthase: cysK (MORIYA_4314).

## Glutathione biosynthesis, glutamate => glutathione (module M00118, complete in this genome)
(1) L-Glutamate <=> gamma-L-Glutamyl-L-cysteine. ATP + L-Glutamate + L-Cysteine <=> ADP + Orthophosphate + gamma-L-Glutamyl-L-cysteine (R00894, EC 6.3.2.2). Catalysed by glutamate---cysteine ligase: gshA (MORIYA_2475).
(2) gamma-L-Glutamyl-L-cysteine <=> Glutathione. ATP + gamma-L-Glutamyl-L-cysteine + Glycine <=> ADP + Orthophosphate + Glutathione (R00497, EC 6.3.2.3). Catalysed by glutathione synthase: gshB (MORIYA_3841); glutathione synthase: MORIYA_2009.

## Phosphate acetyltransferase-acetate kinase pathway, acetyl-CoA => acetate (module M00579, complete in this genome)
(1) Acetyl-CoA <=> Acetyl phosphate. Acetyl-CoA + Orthophosphate <=> CoA + Acetyl phosphate (R00230, EC 2.3.1.8). Catalysed by phosphate acetyltransferase: pta (MORIYA_1733).
(2) Acetyl phosphate <=> Acetate. ATP + Acetate <=> ADP + Acetyl phosphate (R00315, EC 2.7.2.1). Catalysed by acetate kinase: ackA (MORIYA_1510), ackA (MORIYA_1511), ackA (MORIYA_1732).

## Proline degradation, proline => glutamate (module M00970, complete in this genome)
(1) L-Proline <=> (S)-1-Pyrroline-5-carboxylate. L-Proline + Quinone <=> (S)-1-Pyrroline-5-carboxylate + Hydroquinone (R01253, EC 1.5.5.2). Catalysed by RHH-type transcriptional regulator, proline utilization regulon repressor / proline dehydrogenase / delta 1-pyrroline-5-carboxylate dehydrogenase: MORIYA_3488.
(2) (S)-1-Pyrroline-5-carboxylate <=> L-Glutamate 5-semialdehyde. L-Glutamate 5-semialdehyde <=> (S)-1-Pyrroline-5-carboxylate + H2O (R03314). Non-enzymatic.
(3) L-Glutamate 5-semialdehyde <=> L-Glutamate. L-Glutamate 5-semialdehyde + NADP+ + H2O <=> L-Glutamate + NADPH + H+ (R13148, EC 1.2.1.88). Catalysed by RHH-type transcriptional regulator, proline utilization regulon repressor / proline dehydrogenase / delta 1-pyrroline-5-carboxylate dehydrogenase: MORIYA_3488.

## UDP-GlcA/GalA biosynthesis, UDP-Glc => UDP-GlcA => UDP-GalA (module M00999, complete in this genome)
(1) UDP-glucose <=> UDP-glucuronate. UDP-glucose + H2O + 2 NAD+ <=> UDP-glucuronate + 2 NADH + 2 H+ (R00286, EC 1.1.1.22). Catalysed by UDPglucose 6-dehydrogenase: ugd (MORIYA_3314), ugd (MORIYA_3707).
(2) UDP-glucuronate <=> UDP-D-galacturonate (R01385, EC 5.1.3.6). Catalysed by UDP-glucuronate 4-epimerase: MORIYA_3708.

## Cobalamin biosynthesis, anaerobic, uroporphyrinogen III => sirohydrochlorin => cobyrinate a,c-diamide (module M00924, partly present)
(1) Uroporphyrinogen III <=> Precorrin 2. 2 S-Adenosyl-L-methionine + Uroporphyrinogen III <=> 2 S-Adenosyl-L-homocysteine + Precorrin 2 (R03194, EC 2.1.1.107). Catalysed by uroporphyrin-III C-methyltransferase: cobA (MORIYA_2595), MORIYA_3374; uroporphyrin-III C-methyltransferase: MORIYA_3042.
(2) Precorrin 2 <=> Sirohydrochlorin. Precorrin 2 + NAD+ <=> Sirohydrochlorin + NADH + H+ (R03947, EC 1.3.1.76). Catalysed by precorrin-2 dehydrogenase: MORIYA_3495.
(3) Sirohydrochlorin <=> Cobalt-sirohydrochlorin. Sirohydrochlorin + Cobalt ion <=> Cobalt-sirohydrochlorin + 2 H+ (R05807, EC 4.99.1.3). Catalysed by sirohydrochlorin cobaltochelatase: MORIYA_3824.
(4) Cobalt-sirohydrochlorin <=> Cobalt-factor III. Cobalt-sirohydrochlorin + S-Adenosyl-L-methionine <=> Cobalt-factor III + S-Adenosyl-L-homocysteine (R05808, EC 2.1.1.151). Catalysed by precorrin-2/cobalt-factor-2 C20-methyltransferase: MORIYA_3820.
(5) Cobalt-factor III <=> Cobalt-precorrin 4. S-Adenosyl-L-methionine + Cobalt-factor III + Reduced acceptor <=> S-Adenosyl-L-homocysteine + Cobalt-precorrin 4 + Acceptor (R11580, EC 2.1.1.272). Catalysed by precorrin-3B C17-methyltransferase / cobalt-factor III methyltransferase: MORIYA_3822.
(6) Cobalt-precorrin 4 <=> Cobalt-precorrin 5A. Cobalt-precorrin 4 + S-Adenosyl-L-methionine <=> Cobalt-precorrin 5A + S-Adenosyl-L-homocysteine (R05810, EC 2.1.1.271). Catalysed by precorrin-4/cobalt-precorrin-4 C11-methyltransferase: cobM (MORIYA_3823).
(7) Cobalt-precorrin 5A <=> Cobalt-precorrin 5B. Cobalt-precorrin 5A + H2O <=> Cobalt-precorrin 5B + Acetaldehyde (R07772, EC 3.7.1.12). Catalysed by cobalt-precorrin 5A hydrolase: MORIYA_3821.
(8) Cobalt-precorrin 5B <=> Cobalt-precorrin 6. Cobalt-precorrin 5B + S-Adenosyl-L-methionine <=> Cobalt-precorrin 6 + S-Adenosyl-L-homocysteine (R07773, EC 2.1.1.195). Catalysed by cobalt-precorrin-5B (C1)-methyltransferase: cbiD (MORIYA_3816).
(9) Cobalt-precorrin 6 <=> Cobalt-dihydro-precorrin 6. Cobalt-precorrin 6 + NADH + H+ <=> Cobalt-dihydro-precorrin 6 + NAD+ (R05812, EC 1.3.1.106). Catalysed by precorrin-6A/cobalt-precorrin-6A reductase: MORIYA_3817.
(10) Cobalt-dihydro-precorrin 6 <=> Cobalt-precorrin 7. Cobalt-dihydro-precorrin 6 + S-Adenosyl-L-methionine <=> Cobalt-precorrin 7 + S-Adenosyl-L-homocysteine + CO2 (R07774, EC 2.1.1.196). Catalysed by precorrin-6B C5,15-methyltransferase / cobalt-precorrin-6B C5,C15-methyltransferase: MORIYA_3819.
(11) Cobalt-precorrin 7 <=> Cobalt-precorrin 8. Cobalt-precorrin 7 + S-Adenosyl-L-methionine <=> Cobalt-precorrin 8 + S-Adenosyl-L-homocysteine (R07775, EC 2.1.1.289). Catalysed by precorrin-6B C5,15-methyltransferase / cobalt-precorrin-6B C5,C15-methyltransferase: MORIYA_3819.
(12) Cobalt-precorrin 8 <=> Cobyrinate (R05814, EC 5.4.99.60). Catalysed by precorrin-8X/cobalt-precorrin-8 methylmutase: cobH (MORIYA_3818).
(13) Cobyrinate <=> Cob(II)yrinate a,c diamide. Cobyrinate + 2 L-Glutamine + 2 ATP + 2 H2O <=> Cob(II)yrinate a,c diamide + 2 L-Glutamate + 2 ADP + 2 Orthophosphate (R05815, EC 6.3.5.11). Catalysed by cobyrinic acid a,c-diamide synthase: cobB (MORIYA_3814).

## Reductive pentose phosphate cycle (Calvin cycle) (module M00165, partly present)
(1) CO2 + D-Ribulose 1,5-bisphosphate <=> 3-Phospho-D-glycerate. Reaction R00024. No gene is listed for this step.
(2) 3-Phospho-D-glycerate <=> 3-Phospho-D-glyceroyl phosphate. Reaction R01512 (pgk), as in step 4 of module M00003.
(3) 3-Phospho-D-glyceroyl phosphate <=> D-Glyceraldehyde 3-phosphate. Reaction R01061 (cbbGP, gap), as in step 5 of module M00003.
(4) D-Glyceraldehyde 3-phosphate <=> Glycerone phosphate. Reaction R01015 (tpiA), as in step 6 of module M00003.
(5) D-Glyceraldehyde 3-phosphate + Glycerone phosphate <=> D-Fructose 1,6-bisphosphate. Reaction R01068 (fbaA), as in step 7 of module M00003.
(6) D-Fructose 1,6-bisphosphate <=> D-Fructose 6-phosphate. Reaction R00762 (glpX, fbp), as in step 8 of module M00003.
(7) D-Fructose 6-phosphate + D-Glyceraldehyde 3-phosphate <=> D-Erythrose 4-phosphate + D-Xylulose 5-phosphate. Reaction R01067 (tkt), as in step 8 of module M00004.
(8) D-Erythrose 4-phosphate + Glycerone phosphate <=> Sedoheptulose 1,7-bisphosphate. Sedoheptulose 1,7-bisphosphate <=> Glycerone phosphate + D-Erythrose 4-phosphate (R01829, EC 4.1.2.13). Catalysed by fructose-bisphosphate aldolase, class II: fbaA.
(9) From the product of step 7: D-Erythrose 4-phosphate + D-Fructose 6-phosphate <=> Sedoheptulose 7-phosphate + D-Glyceraldehyde 3-phosphate. Reaction R08575 (talB), as in step 7 of module M00004.
(10) From the product of step 8: Sedoheptulose 1,7-bisphosphate <=> Sedoheptulose 7-phosphate. Reaction R01845. No gene is listed for this step.
(11) Sedoheptulose 7-phosphate + D-Glyceraldehyde 3-phosphate <=> D-Ribose 5-phosphate + D-Xylulose 5-phosphate. Reaction R01641 (tkt), as in step 6 of module M00004.
(12) D-Ribose 5-phosphate <=> D-Ribulose 5-phosphate. Reaction R01056 (rpiA), as in step 5 of module M00004.
(13) From the product of step 11: D-Xylulose 5-phosphate <=> D-Ribulose 5-phosphate. Reaction R01529 (rpe), as in step 4 of module M00004.
(14) D-Ribulose 5-phosphate <=> D-Ribulose 1,5-bisphosphate. ATP + D-Ribulose 5-phosphate <=> ADP + D-Ribulose 1,5-bisphosphate (R01523, EC 2.7.1.19). Catalysed by phosphoribulokinase: prkB (MORIYA_3497).

## De novo purine biosynthesis, PRPP + glutamine => IMP (module M00048, partly present)
(1) 5-Phospho-alpha-D-ribose 1-diphosphate + L-Glutamine <=> 5-Phosphoribosylamine. 5-Phosphoribosylamine + Diphosphate + L-Glutamate <=> L-Glutamine + 5-Phospho-alpha-D-ribose 1-diphosphate + H2O (R01072, EC 2.4.2.14). Catalysed by amidophosphoribosyltransferase: purF (MORIYA_0122).
(2) 5-Phosphoribosylamine <=> 5'-Phosphoribosylglycinamide. ATP + 5-Phosphoribosylamine + Glycine <=> ADP + Orthophosphate + 5'-Phosphoribosylglycinamide (R04144, EC 6.3.4.13). Catalysed by phosphoribosylamine---glycine ligase: purD (MORIYA_2472).
(3) 5'-Phosphoribosylglycinamide <=> 5'-Phosphoribosyl-N-formylglycinamide. 10-Formyltetrahydrofolate + 5'-Phosphoribosylglycinamide <=> Tetrahydrofolate + 5'-Phosphoribosyl-N-formylglycinamide (R04325, EC 2.1.2.2). Catalysed by phosphoribosylglycinamide formyltransferase 1: purN (MORIYA_2230).
(4) 5'-Phosphoribosyl-N-formylglycinamide <=> 2-(Formamido)-N1-(5'-phosphoribosyl)acetamidine. ATP + 5'-Phosphoribosyl-N-formylglycinamide + L-Glutamine + H2O <=> ADP + Orthophosphate + 2-(Formamido)-N1-(5'-phosphoribosyl)acetamidine + L-Glutamate (R04463, EC 6.3.5.3). Catalysed by phosphoribosylformylglycinamidine synthase: purL (MORIYA_2107).
(5) 2-(Formamido)-N1-(5'-phosphoribosyl)acetamidine <=> Aminoimidazole ribotide. ATP + 2-(Formamido)-N1-(5'-phosphoribosyl)acetamidine <=> ADP + Orthophosphate + Aminoimidazole ribotide (R04208, EC 6.3.3.1). Catalysed by phosphoribosylformylglycinamidine cyclo-ligase: purM (MORIYA_2229).
(6) Aminoimidazole ribotide <=> 5-Carboxyamino-1-(5-phospho-D-ribosyl)imidazole. Reaction R07404. No gene is listed for this step.
(7) 5-Carboxyamino-1-(5-phospho-D-ribosyl)imidazole <=> 1-(5-Phospho-D-ribosyl)-5-amino-4-imidazolecarboxylate (R07405, EC 5.4.99.18). Catalysed by 5-(carboxyamino)imidazole ribonucleotide mutase: purE (MORIYA_2862).
(8) 1-(5-Phospho-D-ribosyl)-5-amino-4-imidazolecarboxylate <=> 1-(5'-Phosphoribosyl)-5-amino-4-(N-succinocarboxamide)-imidazole. ATP + 1-(5-Phospho-D-ribosyl)-5-amino-4-imidazolecarboxylate + L-Aspartate <=> ADP + Orthophosphate + 1-(5'-Phosphoribosyl)-5-amino-4-(N-succinocarboxamide)-imidazole (R04591, EC 6.3.2.6). Catalysed by phosphoribosylaminoimidazole-succinocarboxamide synthase: purC (MORIYA_0820).
(9) 1-(5'-Phosphoribosyl)-5-amino-4-(N-succinocarboxamide)-imidazole <=> 1-(5'-Phosphoribosyl)-5-amino-4-imidazolecarboxamide. 1-(5'-Phosphoribosyl)-5-amino-4-(N-succinocarboxamide)-imidazole <=> Fumarate + 1-(5'-Phosphoribosyl)-5-amino-4-imidazolecarboxamide (R04559, EC 4.3.2.2). Catalysed by adenylosuccinate lyase: purB.
(10) 1-(5'-Phosphoribosyl)-5-amino-4-imidazolecarboxamide <=> 1-(5'-Phosphoribosyl)-5-formamido-4-imidazolecarboxamide. 10-Formyltetrahydrofolate + 1-(5'-Phosphoribosyl)-5-amino-4-imidazolecarboxamide <=> Tetrahydrofolate + 1-(5'-Phosphoribosyl)-5-formamido-4-imidazolecarboxamide (R04560, EC 2.1.2.3). Catalysed by phosphoribosylaminoimidazolecarboxamide formyltransferase / IMP cyclohydrolase: purH (MORIYA_2471).
(11) 1-(5'-Phosphoribosyl)-5-formamido-4-imidazolecarboxamide <=> IMP. IMP + H2O <=> 1-(5'-Phosphoribosyl)-5-formamido-4-imidazolecarboxamide (R01127, EC 3.5.4.10). Catalysed by phosphoribosylaminoimidazolecarboxamide formyltransferase / IMP cyclohydrolase: purH.

## Glycolysis (Embden-Meyerhof pathway), glucose => pyruvate (module M00001, partly present)
(1) alpha-D-Glucose <=> alpha-D-Glucose 6-phosphate. Reaction R01786 or R02189 or R09085. No gene is listed for this step.
(2) alpha-D-Glucose 6-phosphate <=> D-Fructose 6-phosphate. Reaction R13199 (pgi), as in step 9 of module M00004.
(3) D-Fructose 6-phosphate <=> D-Fructose 1,6-bisphosphate. ATP + D-Fructose 6-phosphate <=> ADP + D-Fructose 1,6-bisphosphate (R00756, EC 2.7.1.11). Catalysed by 6-phosphofructokinase 1: pfkA (MORIYA_1419).
(4) D-Fructose 1,6-bisphosphate <=> Glycerone phosphate + D-Glyceraldehyde 3-phosphate. Reaction R01068 (fbaA), as in step 7 of module M00003.
(5) Glycerone phosphate <=> D-Glyceraldehyde 3-phosphate. Reaction R01015 (tpiA), as in step 6 of module M00003.
(6) D-Glyceraldehyde 3-phosphate <=> 3-Phospho-D-glyceroyl phosphate. Reaction R01061 (cbbGP, gap), as in step 5 of module M00003.
(7) 3-Phospho-D-glyceroyl phosphate <=> 3-Phospho-D-glycerate. Reaction R01512 (pgk), as in step 4 of module M00003.
(8) 3-Phospho-D-glycerate <=> 2-Phospho-D-glycerate. Reaction R01518 (gpmI, MORIYA_1662), as in step 3 of module M00003.
(9) 2-Phospho-D-glycerate <=> Phosphoenolpyruvate. Reaction R00658 (eno), as in step 2 of module M00003.
(10) Phosphoenolpyruvate <=> Pyruvate. ATP + Pyruvate <=> ADP + Phosphoenolpyruvate (R00200, EC 2.7.1.40). Catalysed by pyruvate kinase: pykF (MORIYA_0635), pykA (MORIYA_1758), pykA (MORIYA_4012).

## Methionine biosynthesis, aspartate => homoserine => methionine (module M00017, partly present)
(1) L-Aspartate <=> 4-Phospho-L-aspartate. Reaction R00480 (lysC, thrA, metL), as in step 1 of module M00016.
(2) 4-Phospho-L-aspartate <=> L-Aspartate 4-semialdehyde. Reaction R02291 (asd), as in step 2 of module M00016.
(3) L-Aspartate 4-semialdehyde <=> L-Homoserine. Reaction R01773 (thrA, metL), as in step 3 of module M00018. Alternatively: Reaction R01775 (thrA, metL), as in step 3 of module M00018.
(4) L-Homoserine <=> O-Succinyl-L-homoserine. Succinyl-CoA + L-Homoserine <=> CoA + O-Succinyl-L-homoserine (R01777, EC 2.3.1.46). Catalysed by homoserine O-succinyltransferase/O-acetyltransferase: metA (MORIYA_3338).
(5) O-Succinyl-L-homoserine <=> L-Cystathionine. Reaction R03260. No gene is listed for this step.
(6) From the product of step 3: L-Homoserine <=> O-Phospho-L-homoserine. Reaction R01771 (thrB), as in step 4 of module M00018.
(7) O-Phospho-L-homoserine <=> L-Cystathionine. Reaction R13363. No gene is listed for this step.
(8) L-Cystathionine <=> L-Homocysteine. L-Cystathionine + H2O <=> L-Homocysteine + Ammonia + Pyruvate (R01286, EC 4.4.1.13). Catalysed by cysteine-S-conjugate beta-lyase: metC (MORIYA_3807).
(9) L-Homocysteine <=> L-Methionine. 5-Methyltetrahydrofolate + L-Homocysteine <=> Tetrahydrofolate + L-Methionine (R00946, EC 2.1.1.13). Catalysed by 5-methyltetrahydrofolate--homocysteine methyltransferase: metH (MORIYA_3339). Alternatively: 5-Methyltetrahydropteroyltri-L-glutamate + L-Homocysteine <=> Tetrahydropteroyltri-L-glutamate + L-Methionine (R04405, EC 2.1.1.14). Catalysed by 5-methyltetrahydropteroyltriglutamate--homocysteine methyltransferase: metE (MORIYA_0335).

## Reductive citrate cycle (Arnon-Buchanan cycle) (module M00173, partly present)
(1) Acetyl-CoA <=> Pyruvate. Reaction R01196 or R10866. No gene is listed for this step.
(2) Pyruvate <=> Phosphoenolpyruvate. ATP + Pyruvate + H2O <=> AMP + Phosphoenolpyruvate + Orthophosphate (R00199, EC 2.7.9.2). Catalysed by pyruvate, water dikinase: ppsA (MORIYA_4095).
(3) Phosphoenolpyruvate <=> Oxaloacetate. Orthophosphate + Oxaloacetate <=> H2O + Phosphoenolpyruvate + CO2 (R00345, EC 4.1.1.31). Catalysed by phosphoenolpyruvate carboxylase: ppc (MORIYA_2839).
(4) Oxaloacetate <=> (S)-Malate. Reaction R00342 (mdh), as in step 10 of module M00009.
(5) (S)-Malate <=> Fumarate. Reaction R01082 (MORIYA_4009, fumC), as in step 9 of module M00009.
(6) Fumarate <=> Succinate. Reaction R02164 (MORIYA_1692, sdhA, sdhB, sdhC, sdhD, frdB, MORIYA_1693), as in step 8 of module M00009.
(7) Succinate <=> Succinyl-CoA. Reaction R00405 (sucD, sucC), as in step 7 of module M00009.
(8) Succinyl-CoA <=> 2-Oxoglutarate. Reaction R01197. No gene is listed for this step.
(9) 2-Oxoglutarate <=> Isocitrate. Reaction R00267 (idh), as in step 3 of module M00009.
(10) Isocitrate <=> cis-Aconitate. Reaction R01900 (acnB), as in step 2 of module M00009.
(11) cis-Aconitate <=> Citrate. Reaction R01325 (acnB), as in step 2 of module M00009.
(12) Citrate <=> (3S)-Citryl-CoA. Reaction R01322. No gene is listed for this step.
(13) (3S)-Citryl-CoA <=> Oxaloacetate + Acetyl-CoA. Reaction R00354. No gene is listed for this step.

## Cobalamin biosynthesis, aerobic, uroporphyrinogen III => precorrin 2 => cobyrinate a,c-diamide (module M00925, partly present)
(1) Uroporphyrinogen III <=> Precorrin 2. Reaction R03194 (cobA, MORIYA_3374, MORIYA_3042), as in step 1 of module M00924.
(2) Precorrin 2 <=> Precorrin 3A. S-Adenosyl-L-methionine + Precorrin 2 <=> S-Adenosyl-L-homocysteine + Precorrin 3A + H+ (R03948, EC 2.1.1.130). Catalysed by precorrin-2/cobalt-factor-2 C20-methyltransferase: MORIYA_3820.
(3) Precorrin 3A <=> Precorrin 3B. Reaction R05217. No gene is listed for this step.
(4) Precorrin 3B <=> Precorrin 4. S-Adenosyl-L-methionine + Precorrin 3B <=> S-Adenosyl-L-homocysteine + Precorrin 4 (R05180, EC 2.1.1.131). Catalysed by precorrin-3B C17-methyltransferase / cobalt-factor III methyltransferase: MORIYA_3822.
(5) Precorrin 4 <=> Precorrin 5. S-Adenosyl-L-methionine + Precorrin 4 <=> S-Adenosyl-L-homocysteine + Precorrin 5 (R05181, EC 2.1.1.133). Catalysed by precorrin-4/cobalt-precorrin-4 C11-methyltransferase: cobM.
(6) Precorrin 5 <=> Precorrin 6X. Reaction R05219. No gene is listed for this step.
(7) Precorrin 6X <=> Precorrin 6Y. Precorrin 6Y + NADP+ <=> Precorrin 6X + NADPH + H+ (R05150, EC 1.3.1.54). Catalysed by precorrin-6A/cobalt-precorrin-6A reductase: MORIYA_3817.
(8) Precorrin 6Y <=> Precorrin 8X. 2 S-Adenosyl-L-methionine + Precorrin 6Y <=> 2 S-Adenosyl-L-homocysteine + Precorrin 8X + CO2 (R05149, EC 2.1.1.132). Catalysed by precorrin-6B C5,15-methyltransferase / cobalt-precorrin-6B C5,C15-methyltransferase: MORIYA_3819.
(9) Precorrin 8X <=> Hydrogenobyrinate (R05177, EC 5.4.99.61). Catalysed by precorrin-8X/cobalt-precorrin-8 methylmutase: cobH.
(10) Hydrogenobyrinate <=> Hydrogenobyrinate a,c diamide. Hydrogenobyrinate + 2 L-Glutamine + 2 ATP + 2 H2O <=> Hydrogenobyrinate a,c diamide + 2 Orthophosphate + 2 L-Glutamate + 2 ADP (R05224, EC 6.3.5.9). Catalysed by cobyrinic acid a,c-diamide synthase: cobB.
(11) Hydrogenobyrinate a,c diamide <=> Cob(II)yrinate a,c diamide. Hydrogenobyrinate a,c diamide + Cobalt ion + ATP + H2O <=> Cob(II)yrinate a,c diamide + Orthophosphate + ADP + H+ (R05227, EC 6.6.1.2). Catalysed by cobaltochelatase CobN: cobN (MORIYA_3826).

## Menaquinone biosynthesis, chorismate (+ polyprenyl-PP) => menaquinol (module M00116, partly present)
(1) Chorismate <=> Isochorismate (R01717, EC 5.4.4.2). Catalysed by menaquinone-specific isochorismate synthase: menF (MORIYA_1410).
(2) Isochorismate <=> 2-Succinyl-5-enolpyruvyl-6-hydroxy-3-cyclohexene-1-carboxylate. Isochorismate + 2-Oxoglutarate <=> 2-Succinyl-5-enolpyruvyl-6-hydroxy-3-cyclohexene-1-carboxylate + CO2 (R08165, EC 2.2.1.9). Catalysed by 2-succinyl-5-enolpyruvyl-6-hydroxy-3-cyclohexene-1-carboxylate synthase: menD (MORIYA_1409).
(3) 2-Succinyl-5-enolpyruvyl-6-hydroxy-3-cyclohexene-1-carboxylate <=> (1R,6R)-6-Hydroxy-2-succinylcyclohexa-2,4-diene-1-carboxylate. 2-Succinyl-5-enolpyruvyl-6-hydroxy-3-cyclohexene-1-carboxylate <=> (1R,6R)-6-Hydroxy-2-succinylcyclohexa-2,4-diene-1-carboxylate + Pyruvate (R08166, EC 4.2.99.20). Catalysed by 2-succinyl-6-hydroxy-2,4-cyclohexadiene-1-carboxylate synthase: menH (MORIYA_1408).
(4) (1R,6R)-6-Hydroxy-2-succinylcyclohexa-2,4-diene-1-carboxylate <=> 2-Succinylbenzoate. 2-Succinylbenzoate + H2O <=> (1R,6R)-6-Hydroxy-2-succinylcyclohexa-2,4-diene-1-carboxylate (R04031, EC 4.2.1.113). Catalysed by o-succinylbenzoate synthase: menC (MORIYA_1406).
(5) 2-Succinylbenzoate <=> 2-Succinylbenzoyl-CoA. ATP + 2-Succinylbenzoate + CoA <=> AMP + Diphosphate + 2-Succinylbenzoyl-CoA (R04030, EC 6.2.1.26). Catalysed by o-succinylbenzoate---CoA ligase: MORIYA_1405.
(6) 2-Succinylbenzoyl-CoA <=> 1,4-Dihydroxy-2-naphthoyl-CoA. 2-Succinylbenzoyl-CoA <=> 1,4-Dihydroxy-2-naphthoyl-CoA + H2O (R07263, EC 4.1.3.36). Catalysed by naphthoate synthase: menB (MORIYA_1407).
(7) 1,4-Dihydroxy-2-naphthoyl-CoA <=> 1,4-Dihydroxy-2-naphthoate. Reaction R07262. No gene is listed for this step.
(8) 1,4-Dihydroxy-2-naphthoate + all-trans-Polyprenyl diphosphate <=> Demethylmenaquinol. all-trans-Polyprenyl diphosphate + 1,4-Dihydroxy-2-naphthoate <=> Demethylmenaquinol + Diphosphate + CO2 (R10757, EC 2.5.1.74). Catalysed by 1,4-dihydroxy-2-naphthoate polyprenyltransferase: menA (MORIYA_1703), MORIYA_2432.
(9) Demethylmenaquinol <=> Menaquinol. Demethylmenaquinol + S-Adenosyl-L-methionine <=> Menaquinol + S-Adenosyl-L-homocysteine (R09736, EC 2.1.1.163). Catalysed by demethylmenaquinone methyltransferase / 2-methoxy-6-polyprenyl-1,4-benzoquinol methylase: ubiE.

## C5 isoprenoid biosynthesis, non-mevalonate pathway (module M00096, partly present)
(1) D-Glyceraldehyde 3-phosphate + Pyruvate <=> 1-Deoxy-D-xylulose 5-phosphate. Pyruvate + D-Glyceraldehyde 3-phosphate <=> 1-Deoxy-D-xylulose 5-phosphate + CO2 (R05636, EC 2.2.1.7). Catalysed by 1-deoxy-D-xylulose-5-phosphate synthase: dxs (MORIYA_3722).
(2) 1-Deoxy-D-xylulose 5-phosphate <=> 2-C-Methyl-D-erythritol 4-phosphate. 2-C-Methyl-D-erythritol 4-phosphate + NADP+ <=> 1-Deoxy-D-xylulose 5-phosphate + NADPH + H+ (R05688, EC 1.1.1.267). Catalysed by 1-deoxy-D-xylulose-5-phosphate reductoisomerase: dxr (MORIYA_3596).
(3) 2-C-Methyl-D-erythritol 4-phosphate <=> 4-(Cytidine 5'-diphospho)-2-C-methyl-D-erythritol. 2-C-Methyl-D-erythritol 4-phosphate + CTP <=> 4-(Cytidine 5'-diphospho)-2-C-methyl-D-erythritol + Diphosphate (R05633, EC 2.7.7.60). Catalysed by 2-C-methyl-D-erythritol 4-phosphate cytidylyltransferase: ispD (MORIYA_2528).
(4) 4-(Cytidine 5'-diphospho)-2-C-methyl-D-erythritol <=> 2-Phospho-4-(cytidine 5'-diphospho)-2-C-methyl-D-erythritol. 4-(Cytidine 5'-diphospho)-2-C-methyl-D-erythritol + ATP <=> 2-Phospho-4-(cytidine 5'-diphospho)-2-C-methyl-D-erythritol + ADP (R05634, EC 2.7.1.148). Catalysed by 4-diphosphocytidyl-2-C-methyl-D-erythritol kinase: ispE (MORIYA_3561).
(5) 2-Phospho-4-(cytidine 5'-diphospho)-2-C-methyl-D-erythritol <=> 2-C-Methyl-D-erythritol 2,4-cyclodiphosphate. 2-Phospho-4-(cytidine 5'-diphospho)-2-C-methyl-D-erythritol <=> 2-C-Methyl-D-erythritol 2,4-cyclodiphosphate + CMP (R05637, EC 4.6.1.12). Catalysed by 2-C-methyl-D-erythritol 2,4-cyclodiphosphate synthase: ispF (MORIYA_2527).
(6) 2-C-Methyl-D-erythritol 2,4-cyclodiphosphate <=> 1-Hydroxy-2-methyl-2-butenyl 4-diphosphate. 2-C-Methyl-D-erythritol 2,4-cyclodiphosphate + 2 Reduced ferredoxin <=> 1-Hydroxy-2-methyl-2-butenyl 4-diphosphate + H2O + 2 Oxidized ferredoxin (R08689, EC 1.17.7.1). Catalysed by (E)-4-hydroxy-3-methylbut-2-enyl-diphosphate synthase: ispG (MORIYA_2300). Alternatively: 1-Hydroxy-2-methyl-2-butenyl 4-diphosphate + H2O + Oxidized flavodoxin <=> 2-C-Methyl-D-erythritol 2,4-cyclodiphosphate + Reduced flavodoxin (R10859, EC 1.17.7.3). Catalysed by (E)-4-hydroxy-3-methylbut-2-enyl-diphosphate synthase: ispG.
(7) 1-Hydroxy-2-methyl-2-butenyl 4-diphosphate <=> Isopentenyl diphosphate. 1-Hydroxy-2-methyl-2-butenyl 4-diphosphate + 2 Reduced ferredoxin + 2 H+ <=> Isopentenyl diphosphate + 2 Oxidized ferredoxin + H2O (R05884, EC 1.17.7.4). Catalysed by 4-hydroxy-3-methylbut-2-en-1-yl diphosphate reductase: ispH (MORIYA_2489).
(8) Isopentenyl diphosphate <=> Dimethylallyl diphosphate. Reaction R01123. No gene is listed for this step.

## Photorespiration (module M00532, partly present)
(1) D-Ribulose 1,5-bisphosphate <=> 2-Phosphoglycolate + 3-Phospho-D-glycerate. Reaction R03140. No gene is listed for this step.
(2) 2-Phosphoglycolate <=> Glycolate. 2-Phosphoglycolate + H2O <=> Glycolate + Orthophosphate (R01334, EC 3.1.3.18). Catalysed by phosphoglycolate phosphatase: gph (MORIYA_3369).
(3) Glycolate + Oxygen <=> Glyoxylate + Hydrogen peroxide. Reaction R00475. No gene is listed for this step.
(4) Hydrogen peroxide => Oxygen. Reaction R00009. No gene is listed for this step.
(5) From the product of step 3: Glyoxylate + L-Glutamate <=> 2-Oxoglutarate + Glycine. Glycine + 2-Oxoglutarate <=> Glyoxylate + L-Glutamate (R00372, EC 2.6.1.44, 2.6.1.-). Catalysed by alanine-glyoxylate transaminase / serine-glyoxylate transaminase / serine-pyruvate transaminase: MORIYA_3210; 2-aminoadipate transaminase: MORIYA_1689.
  Alternative to step 5: Glyoxylate <=> Glycine. L-Alanine + Glyoxylate <=> Pyruvate + Glycine (R00369, EC 2.6.1.44, 2.6.1.-). Catalysed by alanine-glyoxylate transaminase / serine-glyoxylate transaminase / serine-pyruvate transaminase: MORIYA_3210; 2-aminoadipate transaminase: MORIYA_1689.
(6) Glycine <=> L-Serine. 5,10-Methylenetetrahydrofolate + Glycine + H2O <=> Tetrahydrofolate + L-Serine (R00945, EC 2.1.2.1). Catalysed by glycine hydroxymethyltransferase: glyA (MORIYA_3711).
(7) L-Serine + Glyoxylate <=> Hydroxypyruvate + Glycine (R00588, EC 2.6.1.45). Catalysed by alanine-glyoxylate transaminase / serine-glyoxylate transaminase / serine-pyruvate transaminase: MORIYA_3210.
(8) Hydroxypyruvate <=> D-Glycerate. D-Glycerate + NAD+ <=> Hydroxypyruvate + NADH + H+ (R01388, EC 1.1.1.29). Catalysed by glycerate dehydrogenase: MORIYA_1640.
(9) D-Glycerate <=> 3-Phospho-D-glycerate. ATP + D-Glycerate <=> ADP + 3-Phospho-D-glycerate (R01514, EC 2.7.1.31). Catalysed by D-glycerate 3-kinase: MORIYA_0935.
(10) From the product of step 7: Glycine <=> Ammonia. Reaction R01221 (gcvP, MORIYA_0578, lpd, MORIYA_4305, gcvT, gcvH), as in step 4 of module M00621.
